Carbon fixation pathways in prokaryotes in Halobacteroides halobius (strain ATCC 35273 / DSM 5150 / MD-1)
Subsystem of Path2Models BMID000000142070, a genome-scale metabolic model of Halobacteroides halobius (strain ATCC 35273 / DSM 5150 / MD-1). It holds 16 reactions and 24 genes.
The model assigns no subsystems; reactions are grouped by the KEGG pathway of their KEGG reaction, so a group may be only a fragment of its pathway. Arrows are two-way because the pipeline did not curate directions.

1. (S)-malate hydro-lyase (fumarate-forming), EC 4.2.1.2
   H2O + fumarate(2-) ⇌ (S)-malate  (intracellular)
   Genes: Halha_2034 or Halha_2035

2. isocitrate hydro-lyase (cis-aconitate-forming), EC 4.2.1.3
   H2O + cis-aconitate(3-) ⇌ isocitrate(3-)  (intracellular)
   Genes: Halha_0315

3. Isocitrate:NADP+ oxidoreductase (decarboxylating), EC 1.1.1.42
   CO(2) + 2-oxoglutarate + NADPH ⇌ NADP(+) + isocitrate(3-)  (intracellular)
   Genes: Halha_2299

4. 3-oxopropanoate:NADP+ oxidoreductase (CoA-malonylating), EC 1.2.1.-, 1.2.1.18, 1.2.1.75
   H(+) + malonyl-CoA(5-) + NADPH ⇌ CoA + 3-oxopropanoate + NADP(+)  (intracellular)
   Genes: Halha_2502

5. 5,10-methylenetetrahydrofolate:NADP+ oxidoreductase, EC 1.5.1.5
   (6R)-5,10-methylenetetrahydrofolate + NADP(+) ⇌ (6R)-5,10-methenyltetrahydrofolate + NADPH  (intracellular)
   Genes: Halha_0551

6. 5,10-Methenyltetrahydrofolate 5-hydrolase (decyclizing), EC 3.5.4.9, 6.3.4.3
   H2O + (6R)-5,10-methenyltetrahydrofolate ⇌ H(+) + 10-formyltetrahydrofolate(2-)  (intracellular)
   Genes: Halha_0551

7. Formate:tetrahydrofolate ligase (ADP-forming), EC 3.5.4.9, 6.3.4.3
   ATP + formate + (6S)-5,6,7,8-tetrahydrofolate ⇌ 10-formyltetrahydrofolate(2-) + ADP + phosphate  (intracellular)
   Genes: Halha_0134 or Halha_2582 or Halha_2583

8. citrate hydro-lyase (cis-aconitate-forming), EC 4.2.1.3, 4.2.1.4
   H2O + cis-aconitate(3-) ⇌ citrate  (intracellular)
   Genes: Halha_0315

9. acetyl-CoA:oxaloacetate C-acetyltransferase [(pro-S)-carboxymethyl-forming, ADP-phosphorylating], EC 2.3.3.8, 4.1.3.6
   CoA + citrate + ATP ⇌ acetyl-CoA(4-) + oxaloacetate + ADP + phosphate  (intracellular)
   Genes: Halha_2300

10. pyruvate:ferredoxin 2-oxidoreductase (CoA-acetylating), EC 1.2.7.-, 1.2.7.1
   H(+) + CO(2) + reduced ferredoxin + acetyl-CoA(4-) ⇌ CoA + oxidized ferredoxin + pyruvate  (intracellular)
   Genes: Halha_0051 or Halha_0052 or Halha_0053 or Halha_0054 or Halha_2594 or Halha_0049

11. Pyruvate:carbon-dioxide ligase (ADP-forming), EC 6.4.1.1
   pyruvate + ATP + bicarbonate ⇌ H(+) + oxaloacetate + ADP + phosphate  (intracellular)
   Genes: Halha_0541

12. ATP:pyruvate,water phosphotransferase, EC 2.7.9.2
   H2O + pyruvate + ATP ⇌ 2 H(+) + AMP + phosphoenolpyruvate + phosphate  (intracellular)
   Genes: Halha_0399

13. Acetyl-CoA:acetyl-CoA C-acetyltransferase, EC 2.3.1.16, 2.3.1.9
   CoA + acetoacetyl-CoA(4-) ⇌ 2 acetyl-CoA(4-)  (intracellular)
   Genes: Halha_0240

14. acetyl-CoA:phosphate acetyltransferase, EC 2.3.1.8
   CoA + acetyl phosphate(2-) ⇌ acetyl-CoA(4-) + phosphate  (intracellular)
   Genes: Halha_1427

15. Acetyl-CoA:carbon-dioxide ligase (ADP-forming), EC 6.4.1.2
   H(+) + malonyl-CoA(5-) + ADP + phosphate ⇌ acetyl-CoA(4-) + ATP + bicarbonate  (intracellular)
   Genes: Halha_0396 or Halha_0397 or Halha_0542

16. ATP:acetate phosphotransferase, EC 2.7.2.1, 2.7.2.15
   acetyl phosphate(2-) + ADP ⇌ acetate + ATP  (intracellular)
   Genes: Halha_1426